Metabolite Repair in Escherichia coli str. K-12 substr. MG1655
Subsystem of ecoli-GEM (hongzhonglu/AlphaGEM), a genome-scale metabolic model of Escherichia coli str. K-12 substr. MG1655. It holds 8 reactions and 2 genes.
The model file names no subsystems; reactions are grouped by the subsystem or pathway that their identifiers have in BiGG, VMH, KEGG or MetaCyc, so a group may be only a fragment of its pathway.

1. NADPH hydratase
   H2O + NADPH => (R)-NADPHX  (cytoplasm)
   Genes: gapA [b1779] (can also be spontaneous)

2. NADPHX epimerase
   (R)-NADPHX <=> (S)-NADPHX  (cytoplasm)
   Genes: nnr [b4167]

3. NADPHX dehydratase
   ADP + (S)-NADPHX => H+ + Phosphate + AMP + NADPH  (cytoplasm)
   Genes: nnr [b4167]

4. NADPH hydratase
   H2O + NADPH => (S)-NADPHX  (cytoplasm)
   Genes: gapA [b1779] (can also be spontaneous)

5. NADH hydratase
   H2O + NADH => adenosine 5'-(3-{5-[(2S)-5-carbamoyl-2-hydroxy-3,4-dihydropyridin-1-yl]-5-deoxy-?-D-ribofuranosyl} dihydrogen diphosphate)  (cytoplasm)
   Genes: gapA [b1779] (can also be spontaneous)

6. NADHX dehydratase
   ADP + adenosine 5'-(3-{5-[(2S)-5-carbamoyl-2-hydroxy-3,4-dihydropyridin-1-yl]-5-deoxy-?-D-ribofuranosyl} dihydrogen diphosphate) => H+ + Phosphate + AMP + NADH  (cytoplasm)
   Genes: nnr [b4167]

7. NADHX epimerase
   adenosine 5'-(3-{5-[(2S)-5-carbamoyl-2-hydroxy-3,4-dihydropyridin-1-yl]-5-deoxy-?-D-ribofuranosyl} dihydrogen diphosphate) <=> (R)-NADHX  (cytoplasm)
   Genes: nnr [b4167]

8. NADH hydratase
   H2O + NADH => (R)-NADHX  (cytoplasm)
   Genes: gapA [b1779] (can also be spontaneous)